Cardiolipin Biosynthesis CL(16:1(9Z)/20:2(11Z,14Z)/22:5(7Z,10Z,13Z,16Z,19Z)/20:3(11Z,14Z,17Z)) (SMP0210756)

Organism: Homo sapiens
Category: Metabolite Pathway / Metabolic

Description:
Cardiolipin (CL) is an important component of the inner mitochondrial membrane where it constitutes about 20% of the total lipid composition. It is essential for the optimal function of numerous enzymes that are involved in mitochondrial energy metabolism (Wikipedia). Cardiolipin biosynthesis occurs mainly in the mitochondria, but there also exists an alternative synthesis route for CDP-diacylglycerol that takes place in the endoplasmic reticulum. This second route may supplement this pathway. All membrane-localized enzymes are coloured dark green in the image. First, dihydroxyacetone phosphate (or glycerone phosphate) from glycolysis is used by the cytosolic enzyme glycerol-3-phosphate dehydrogenase [NAD(+)] to synthesize sn-glycerol 3-phosphate. Second, the mitochondrial outer membrane enzyme glycerol-3-phosphate acyltransferase esterifies an acyl-group to the sn-1 position of sn-glycerol 3-phosphate to form 1-acyl-sn-glycerol 3-phosphate (lysophosphatidic acid or LPA). Third, the enzyme 1-acyl-sn-glycerol-3-phosphate acyltransferase converts LPA into phosphatidic acid (PA or 1,2-diacyl-sn-glycerol 3-phosphate) by esterifying an acyl-group to the sn-2 position of the glycerol backbone. PA is then transferred to the inner mitochondrial membrane to continue cardiolipin synthesis. Fourth, magnesium-dependent phosphatidate cytidylyltransferase catalyzes the conversion of PA into CDP-diacylglycerol. Fifth, CDP-diacylglycerol--glycerol-3-phosphate 3-phosphatidyltransferase synthesizes phosphatidylglycerophosphate (PGP). Sixth, phosphatidylglycerophosphatase and protein-tyrosine phosphatase dephosphorylates PGP to form phosphatidylglycerol (PG). Last, cardiolipin synthase catalyzes the synthesis of cardiolipin by transferring a phosphatidyl group from a second CDP-diacylglycerol to PG. It requires a divalent metal cation cofactor.

Proteins:
Glycerol-3-phosphate dehydrogenase [NAD(+)], cytoplasmic (GPD1, P21695); 1-Acyl-sn-glycerol-3-phosphate acyltransferase epsilon (AGPAT5, Q9NUQ2); Phosphatidate cytidylyltransferase 2 (CDS2, O95674); CDP-diacylglycerol--glycerol-3-phosphate 3-phosphatidyltransferase, mitochondrial (PGS1, Q32NB8); Phosphatidylglycerophosphatase and protein-tyrosine phosphatase 1 (PTPMT1, Q8WUK0); Cardiolipin synthase (CRLS1, Q9UJA2); Glycerol-3-phosphate acyltransferase

Genes in the diagram:
GPAM

Metabolites:
Coenzyme A; Cytidine monophosphate; Cytidine triphosphate; Dihydroxyacetone phosphate; Eicosadienoyl-CoA; Glycerol 3-phosphate; Hydrogen Ion; LysoPA(16:1(9Z)/0:0); NAD; NADH; PA(16:1(9Z)/20:2(11Z,14Z)); PG(16:0/16:0); Phosphate; Pyrophosphate; Water

Reactions among these elements:
1. Dihydroxyacetone phosphate + NADH => Glycerol 3-phosphate + NAD; catalysed by Glycerol-3-phosphate dehydrogenase [NAD(+)], cytoplasmic (GPD1)
2. LysoPA(16:1(9Z)/0:0) + Eicosadienoyl-CoA => Coenzyme A + PA(16:1(9Z)/20:2(11Z,14Z)); catalysed by 1-Acyl-sn-glycerol-3-phosphate acyltransferase epsilon

References:
PMID 16678169, PMID 21173190, PMID 22409430, PMID 16460752, PMID 24549054, PMID 7772607, PMID 14702039, PMID 17974005